One subsystem of Microbacterium_sp__Leaf320_SEED_model (roschlec/phdproject), a genome-scale metabolic model of Microbacterium sp. Leaf320: 126 reactions and 145 genes (part 1 of 2).
The model file names no subsystems; reactions are grouped by the subsystem or pathway that their identifiers have in BiGG, VMH, KEGG or MetaCyc, so a group may be only a fragment of its pathway.

reaction | equation | compartment | EC | gene rule | PMID
hydrogenase (ubiquinone-8: 2 protons) | 2 H+ [cytosol_0] + H2 [cytosol_0] + Ubiquinone-8 [cytosol_0] → 2 H+ [extracellular_0] + Ubiquinol-8 [cytosol_0] | several | 1.18.99.1 | fig|1736334.4.peg.3595 and unknown genes | -
L-methionine R-oxide transport via ABC system | H2O [cytosol_0] + ATP [cytosol_0] + L-methionine R-oxide [extracellular_0] → ADP [cytosol_0] + Phosphate [cytosol_0] + H+ [cytosol_0] + L-methionine R-oxide [cytosol_0] | several | - | fig|1736334.4.peg.2128 and unknown gene and fig|1736334.4.peg.2126 | -
Lead (Pb+2) ABC transporter | H2O [cytosol_0] + ATP [cytosol_0] + Pb [cytosol_0] → ADP [cytosol_0] + Phosphate [cytosol_0] + H+ [cytosol_0] + Pb [extracellular_0] | several | - | fig|1736334.4.peg.2906 or fig|1736334.4.peg.793 | -
glycine transport in/out via proton symport | Glycine [extracellular_0] + H+ [extracellular_0] ⇌ Glycine [cytosol_0] + H+ [cytosol_0] | several | 2.A.3.1.- | fig|1736334.4.peg.1614 | -
oligopeptide transporting ATPase | H2O [cytosol_0] + ATP [cytosol_0] + L-alanylglycine [extracellular_0] → ADP [cytosol_0] + Phosphate [cytosol_0] + H+ [cytosol_0] + L-alanylglycine [cytosol_0] | several | 3.6.3.23, 3.A.1.5.- | (fig|1736334.4.peg.2864 or fig|1736334.4.peg.484 or fig|1736334.4.peg.3361 or fig|1736334.4.peg.1082 or fig|1736334.4.peg.1243 or fig|1736334.4.peg.329 or fig|1736334.4.peg.2654) or (fig|1736334.4.peg.336 or fig|1736334.4.peg.3362) or (fig|1736334.4.peg.1723 or fig|1736334.4.peg.3058 or fig|1736334.4.peg.1557 or fig|1736334.4.peg.334) or (fig|1736334.4.peg.3360 or fig|1736334.4.peg.2151 or fig|1736334.4.peg.325 or fig|1736334.4.peg.1550 or fig|1736334.4.peg.3314 or fig|1736334.4.peg.2638 or fig|1736334.4.peg.2656) | -
Dipeptide transport via ABC system (ala-thr) | H2O [cytosol_0] + ATP [cytosol_0] + ala-L-Thr-L [extracellular_0] → ADP [cytosol_0] + Phosphate [cytosol_0] + H+ [cytosol_0] + ala-L-Thr-L [cytosol_0] | several | 3.A.1.5.- | (fig|1736334.4.peg.2864 or fig|1736334.4.peg.484 or fig|1736334.4.peg.3361 or fig|1736334.4.peg.1243 or fig|1736334.4.peg.1082 or fig|1736334.4.peg.2654 or fig|1736334.4.peg.329) or (fig|1736334.4.peg.336 or fig|1736334.4.peg.3362) or (fig|1736334.4.peg.1723 or fig|1736334.4.peg.3058 or fig|1736334.4.peg.1557 or fig|1736334.4.peg.334) or (fig|1736334.4.peg.325 or fig|1736334.4.peg.3360 or fig|1736334.4.peg.2151 or fig|1736334.4.peg.2638 or fig|1736334.4.peg.2656 or fig|1736334.4.peg.3314 or fig|1736334.4.peg.1550) | -
phosphate ABC transporter permease protein | PPi [cytosol_0] + H+ [cytosol_0] → PPi [extracellular_0] + H+ [extracellular_0] | several | - | fig|1736334.4.peg.593 | -
Dipeptide transport via ABC system (ala-glu) | H2O [cytosol_0] + ATP [cytosol_0] + ala-L-glu-L [extracellular_0] → ADP [cytosol_0] + Phosphate [cytosol_0] + H+ [cytosol_0] + ala-L-glu-L [cytosol_0] | several | 3.A.1.5.- | (fig|1736334.4.peg.329 or fig|1736334.4.peg.2654 or fig|1736334.4.peg.3361 or fig|1736334.4.peg.2864 or fig|1736334.4.peg.484 or fig|1736334.4.peg.1243 or fig|1736334.4.peg.1082) or (fig|1736334.4.peg.3362 or fig|1736334.4.peg.336) or (fig|1736334.4.peg.1557 or fig|1736334.4.peg.334 or fig|1736334.4.peg.1723 or fig|1736334.4.peg.3058) or (fig|1736334.4.peg.325 or fig|1736334.4.peg.3360 or fig|1736334.4.peg.2151 or fig|1736334.4.peg.3314 or fig|1736334.4.peg.1550 or fig|1736334.4.peg.2638 or fig|1736334.4.peg.2656) | -
salicin transport via PEP:Pyr PTS | Phosphoenolpyruvate [cytosol_0] + Salicin [extracellular_0] ⇌ Pyruvate [cytosol_0] + Salicin-6P [cytosol_0] | several | - | unknown genes and fig|1736334.4.peg.2084 and unknown gene and (fig|1736334.4.peg.203 or fig|1736334.4.peg.2085) | -
D-glucosamine transport via PEP:Pyr PTS | Phosphoenolpyruvate [cytosol_0] + GLUM [extracellular_0] ⇌ Pyruvate [cytosol_0] + D-Glucosamine phosphate [cytosol_0] | several | - | fig|1736334.4.peg.2084 and (fig|1736334.4.peg.2085 or fig|1736334.4.peg.203) | -
D-fructose transport via PEP:Pyr PTS | Phosphoenolpyruvate [cytosol_0] + D-Fructose [extracellular_0] ⇌ Pyruvate [cytosol_0] + D-fructose-1-phosphate [cytosol_0] | several | - | unknown gene and fig|1736334.4.peg.2084 and unknown gene and (fig|1736334.4.peg.2085 or fig|1736334.4.peg.203) and unknown gene | -
mannitol transport via PEP:Pyr PTS | Phosphoenolpyruvate [cytosol_0] + D-Mannitol [extracellular_0] ⇌ Pyruvate [cytosol_0] + D-mannitol-1-phosphate [cytosol_0] | several | - | fig|1736334.4.peg.2086 and (fig|1736334.4.peg.203 or fig|1736334.4.peg.2085) and fig|1736334.4.peg.2086 and fig|1736334.4.peg.2084 and (fig|1736334.4.peg.2086 or fig|1736334.4.peg.2087) | -
maltose transport via PEP:Pyr PTS | Phosphoenolpyruvate [cytosol_0] + Maltose [extracellular_0] ⇌ Pyruvate [cytosol_0] + maltose-6-phosphate [cytosol_0] | several | - | unknown gene and (fig|1736334.4.peg.203 or fig|1736334.4.peg.2085) and unknown gene and fig|1736334.4.peg.2084 | -
sucrose transport via PEP:Pyr PTS | Phosphoenolpyruvate [cytosol_0] + Sucrose [extracellular_0] ⇌ Pyruvate [cytosol_0] + 6-Phosphosucrose [cytosol_0] | several | - | (fig|1736334.4.peg.2085 or fig|1736334.4.peg.203) and unknown gene and fig|1736334.4.peg.2084 and unknown gene | -
Galactitol transport via PEP:Pyr PTS | Phosphoenolpyruvate [cytosol_0] + Dulcose [extracellular_0] ⇌ Pyruvate [cytosol_0] + Galactitol 1-phosphate [cytosol_0] | several | - | unknown gene and (fig|1736334.4.peg.2085 or fig|1736334.4.peg.203) and unknown genes and fig|1736334.4.peg.2084 | -
N-Acetyl-D-glucosamine transport via PEP:Pyr PTS | Phosphoenolpyruvate [cytosol_0] + N-Acetyl-D-glucosamine [extracellular_0] ⇌ Pyruvate [cytosol_0] + N-Acetyl-D-glucosamine 6-phosphate [cytosol_0] | several | - | unknown genes and fig|1736334.4.peg.2084 and (fig|1736334.4.peg.2085 or fig|1736334.4.peg.203) | -
arbutin transport via PEP:Pyr PTS | Phosphoenolpyruvate [cytosol_0] + Ursin [extracellular_0] ⇌ Pyruvate [cytosol_0] + Arbutin-6P [cytosol_0] | several | - | unknown gene and fig|1736334.4.peg.2084 and unknown genes and (fig|1736334.4.peg.2085 or fig|1736334.4.peg.203) | -
D-sorbitol transport via PEP:Pyr PTS | Phosphoenolpyruvate [cytosol_0] + Sorbitol [extracellular_0] ⇌ Pyruvate [cytosol_0] + Sorbitol 6-phosphate [cytosol_0] | several | - | fig|1736334.4.peg.2084 and (fig|1736334.4.peg.2085 or fig|1736334.4.peg.203) and unknown genes | -
D-mannose transport via PEP:Pyr PTS | Phosphoenolpyruvate [cytosol_0] + D-Mannose [extracellular_0] ⇌ Pyruvate [cytosol_0] + D-mannose-6-phosphate [cytosol_0] | several | - | unknown gene and (fig|1736334.4.peg.2085 or fig|1736334.4.peg.203) and unknown gene and fig|1736334.4.peg.2084 and unknown gene | -
D glucose transport via PEP Pyr PTS | D-Glucose [extracellular_0] + Phosphoenolpyruvate [cytosol_0] ⇌ Pyruvate [cytosol_0] + D-glucose-6-phosphate [cytosol_0] | several | - | unknown gene and (fig|1736334.4.peg.203 or fig|1736334.4.peg.2085) and unknown genes and fig|1736334.4.peg.2084 | -
trehalose transport via PEP:Pyr PTS | Phosphoenolpyruvate [cytosol_0] + TRHL [extracellular_0] ⇌ Pyruvate [cytosol_0] + Trehalose 6-phosphate [cytosol_0] | several | - | (fig|1736334.4.peg.203 or fig|1736334.4.peg.2085) and fig|1736334.4.peg.2084 and unknown genes | -
Cadmium translocating P type ATPase | H2O [cytosol_0] + ATP [cytosol_0] + Cd2+ [cytosol_0] → ADP [cytosol_0] + Phosphate [cytosol_0] + H+ [cytosol_0] + Cd2+ [extracellular_0] | several | 3.6.3.3, 3.6.3.46, 3.A.3.-.- | fig|1736334.4.peg.2906 or fig|1736334.4.peg.793 | -
cadminum transport out via antiport | H+ [extracellular_0] + K+ [extracellular_0] + Cd2+ [cytosol_0] ⇌ H+ [cytosol_0] + K+ [cytosol_0] + Cd2+ [extracellular_0] | several | - | fig|1736334.4.peg.2058 | -
ATP phosphohydrolase disaccharide importing | H2O [cytosol_0] + ATP [cytosol_0] + LACT [extracellular_0] → ADP [cytosol_0] + Phosphate [cytosol_0] + H+ [cytosol_0] + LACT [cytosol_0] | several | 3.6.3.18 | fig|1736334.4.peg.2869 and fig|1736334.4.peg.2868 and unknown gene | -
ATP phosphohydrolase glycerol 3 phosphate importing | H2O [cytosol_0] + ATP [cytosol_0] + Glycerol-3-phosphate [extracellular_0] → ADP [cytosol_0] + Phosphate [cytosol_0] + H+ [cytosol_0] + Glycerol-3-phosphate [cytosol_0] | several | 3.6.3.20, 7.6.2.j | fig|1736334.4.peg.2261 | -
H2Ot5 | H2O [cytosol_0] → H2O [extracellular_0] | several | - | unknown gene | -
Na plus glutamate symport | L-Glutamate [extracellular_0] + Na+ [extracellular_0] ⇌ L-Glutamate [cytosol_0] + Na+ [cytosol_0] | several | - | fig|1736334.4.peg.3608 | -
GLUt2 | L-Glutamate [extracellular_0] + H+ [extracellular_0] ⇌ L-Glutamate [cytosol_0] + H+ [cytosol_0] | several | - | fig|1736334.4.peg.3608 | -
nonpolar amino acid transporting ATPase | H2O [cytosol_0] + ATP [cytosol_0] + L-Leucine [extracellular_0] → ADP [cytosol_0] + Phosphate [cytosol_0] + H+ [cytosol_0] + L-Leucine [cytosol_0] | several | 3.6.3.22 | fig|1736334.4.peg.62 or fig|1736334.4.peg.61 or fig|1736334.4.peg.64 or fig|1736334.4.peg.63 or fig|1736334.4.peg.65 | -
oligopeptide transporting ATPase | H2O [cytosol_0] + ATP [cytosol_0] + Cys-Gly [extracellular_0] → ADP [cytosol_0] + Phosphate [cytosol_0] + H+ [cytosol_0] + Cys-Gly [cytosol_0] | several | 3.6.3.23, 3.A.1.5.- | (fig|1736334.4.peg.1243 or fig|1736334.4.peg.1082 or fig|1736334.4.peg.2864 or fig|1736334.4.peg.484 or fig|1736334.4.peg.3361 or fig|1736334.4.peg.2654 or fig|1736334.4.peg.329) or (fig|1736334.4.peg.336 or fig|1736334.4.peg.3362) or (fig|1736334.4.peg.334 or fig|1736334.4.peg.1557 or fig|1736334.4.peg.3058 or fig|1736334.4.peg.1723) or (fig|1736334.4.peg.2151 or fig|1736334.4.peg.3360 or fig|1736334.4.peg.325 or fig|1736334.4.peg.3314 or fig|1736334.4.peg.1550 or fig|1736334.4.peg.2656 or fig|1736334.4.peg.2638) | -
Ammonia transport via diffusion | NH3 [extracellular_0] ⇌ NH3 [cytosol_0] | several | - | fig|1736334.4.peg.3561 | -
hexanesulfonate transport via ABC system | H2O [cytosol_0] + ATP [cytosol_0] + hexanesulfonate [extracellular_0] → ADP [cytosol_0] + Phosphate [cytosol_0] + H+ [cytosol_0] + hexanesulfonate [cytosol_0] | several | - | fig|1736334.4.peg.3266 and fig|1736334.4.peg.3265 and unknown gene | -
NMN permease | Nicotinamide ribonucleotide [extracellular_0] ⇌ Nicotinamide ribonucleotide [cytosol_0] | several | - | fig|1736334.4.peg.2394 | -
oligopeptide transporting ATPase | H2O [cytosol_0] + ATP [cytosol_0] + Gly-Met [extracellular_0] → ADP [cytosol_0] + Phosphate [cytosol_0] + H+ [cytosol_0] + Gly-Met [cytosol_0] | several | 3.6.3.23, 3.A.1.5.- | (fig|1736334.4.peg.1082 or fig|1736334.4.peg.1243 or fig|1736334.4.peg.2864 or fig|1736334.4.peg.484 or fig|1736334.4.peg.3361 or fig|1736334.4.peg.2654 or fig|1736334.4.peg.329) or (fig|1736334.4.peg.3362 or fig|1736334.4.peg.336) or (fig|1736334.4.peg.334 or fig|1736334.4.peg.1557 or fig|1736334.4.peg.3058 or fig|1736334.4.peg.1723) or (fig|1736334.4.peg.2638 or fig|1736334.4.peg.2656 or fig|1736334.4.peg.1550 or fig|1736334.4.peg.3314 or fig|1736334.4.peg.3360 or fig|1736334.4.peg.2151 or fig|1736334.4.peg.325) | -
phosphate transporting ATPase | H2O [cytosol_0] + ATP [cytosol_0] + Phosphate [extracellular_0] ⇌ ADP [cytosol_0] + 2 Phosphate [cytosol_0] + H+ [cytosol_0] | several | 3.6.3.27, 3.A.1.7.-, 7.3.2.1 | fig|1736334.4.peg.2282 and fig|1736334.4.peg.2284 and fig|1736334.4.peg.2283 and fig|1736334.4.peg.2285 | -
nonpolar amino acid transporting ATPase | H2O [cytosol_0] + ATP [cytosol_0] + L-Methionine [extracellular_0] → ADP [cytosol_0] + Phosphate [cytosol_0] + L-Methionine [cytosol_0] + H+ [cytosol_0] | several | 3.6.3.22 | fig|1736334.4.peg.2126 and fig|1736334.4.peg.2128 and unknown gene | -
cytochrome oxidase bo3 (ubiquinol-8: 2.5 protons) | 0.5 O2 [cytosol_0] + 2.5 H+ [cytosol_0] + Ubiquinol-8 [cytosol_0] → H2O [cytosol_0] + 2.5 H+ [extracellular_0] + Ubiquinone-8 [cytosol_0] | several | - | (fig|1736334.4.peg.3594 and fig|1736334.4.peg.3595) or unknown genes and fig|1736334.4.peg.2101 and unknown genes and fig|1736334.4.peg.3255 and unknown genes and fig|1736334.4.peg.3256 and unknown genes or (fig|1736334.4.peg.3592 and unknown genes and fig|1736334.4.peg.3593 and unknown genes | -
FE3t4 | fe3 [extracellular_0] → fe3 [cytosol_0] | several | - | fig|1736334.4.peg.610 and fig|1736334.4.peg.609 | -
oligopeptide transporting ATPase | H2O [cytosol_0] + ATP [cytosol_0] + ala-L-asp-L [extracellular_0] → ADP [cytosol_0] + Phosphate [cytosol_0] + H+ [cytosol_0] + ala-L-asp-L [cytosol_0] | several | 3.6.3.23, 3.A.1.5.- | (fig|1736334.4.peg.2654 or fig|1736334.4.peg.329 or fig|1736334.4.peg.1082 or fig|1736334.4.peg.1243 or fig|1736334.4.peg.2864 or fig|1736334.4.peg.484 or fig|1736334.4.peg.3361) or (fig|1736334.4.peg.336 or fig|1736334.4.peg.3362) or (fig|1736334.4.peg.1723 or fig|1736334.4.peg.3058 or fig|1736334.4.peg.1557 or fig|1736334.4.peg.334) or (fig|1736334.4.peg.2656 or fig|1736334.4.peg.2638 or fig|1736334.4.peg.1550 or fig|1736334.4.peg.3314 or fig|1736334.4.peg.3360 or fig|1736334.4.peg.2151 or fig|1736334.4.peg.325) | -
ethanesulfonate transport via ABC system | H2O [cytosol_0] + ATP [cytosol_0] + ethanesulfonate [extracellular_0] → ADP [cytosol_0] + Phosphate [cytosol_0] + H+ [cytosol_0] + ethanesulfonate [cytosol_0] | several | - | unknown gene and fig|1736334.4.peg.3266 and fig|1736334.4.peg.3265 | -
ATP phosphohydrolase taurine importing | H2O [cytosol_0] + ATP [cytosol_0] + Taurine [extracellular_0] → ADP [cytosol_0] + Phosphate [cytosol_0] + H+ [cytosol_0] + Taurine [cytosol_0] | several | 3.6.3.36, 3.A.1.17.- | unknown gene and fig|1736334.4.peg.3266 and fig|1736334.4.peg.3265 | -
Gly-Phe ABC transporters | H2O [cytosol_0] + ATP [cytosol_0] + Gly-Phe [extracellular_0] → ADP [cytosol_0] + Phosphate [cytosol_0] + H+ [cytosol_0] + Gly-Phe [cytosol_0] | several | 3.A.1.5.- | (fig|1736334.4.peg.329 or fig|1736334.4.peg.2654 or fig|1736334.4.peg.484 or fig|1736334.4.peg.2864 or fig|1736334.4.peg.3361 or fig|1736334.4.peg.1082 or fig|1736334.4.peg.1243) or (fig|1736334.4.peg.336 or fig|1736334.4.peg.3362) or (fig|1736334.4.peg.3058 or fig|1736334.4.peg.1723 or fig|1736334.4.peg.334 or fig|1736334.4.peg.1557) or (fig|1736334.4.peg.325 or fig|1736334.4.peg.3360 or fig|1736334.4.peg.2151 or fig|1736334.4.peg.2656 or fig|1736334.4.peg.2638 or fig|1736334.4.peg.3314 or fig|1736334.4.peg.1550) | -
D serine transport via proton symport | H+ [extracellular_0] + D-Serine [extracellular_0] ⇌ H+ [cytosol_0] + D-Serine [cytosol_0] | several | 2.A.3.1.- | fig|1736334.4.peg.1614 | -
spermidine transport via ABC system | H2O [cytosol_0] + ATP [cytosol_0] + Spermidine [extracellular_0] → ADP [cytosol_0] + Phosphate [cytosol_0] + H+ [cytosol_0] + Spermidine [cytosol_0] | several | 3.6.3.31 | unknown genes and fig|1736334.4.peg.1245 and unknown genes | -
SERt2 | L-Serine [extracellular_0] + H+ [extracellular_0] ⇌ L-Serine [cytosol_0] + H+ [cytosol_0] | several | 2.A.42.-.- | fig|1736334.4.peg.1614 | -
D methionine transport via ABC system | H2O [cytosol_0] + ATP [cytosol_0] + D-Methionine [extracellular_0] → ADP [cytosol_0] + Phosphate [cytosol_0] + H+ [cytosol_0] + D-Methionine [cytosol_0] | several | 7.4.2.j | fig|1736334.4.peg.2126 and fig|1736334.4.peg.2128 and unknown gene | -
Gly-Cys ABC transporters | H2O [cytosol_0] + ATP [cytosol_0] + Gly-Cys [extracellular_0] → ADP [cytosol_0] + Phosphate [cytosol_0] + H+ [cytosol_0] + Gly-Cys [cytosol_0] | several | 3.A.1.5.- | (fig|1736334.4.peg.329 or fig|1736334.4.peg.2654 or fig|1736334.4.peg.484 or fig|1736334.4.peg.2864 or fig|1736334.4.peg.3361 or fig|1736334.4.peg.1243 or fig|1736334.4.peg.1082) or (fig|1736334.4.peg.336 or fig|1736334.4.peg.3362) or (fig|1736334.4.peg.1723 or fig|1736334.4.peg.3058 or fig|1736334.4.peg.1557 or fig|1736334.4.peg.334) or (fig|1736334.4.peg.2151 or fig|1736334.4.peg.3360 or fig|1736334.4.peg.325 or fig|1736334.4.peg.3314 or fig|1736334.4.peg.1550 or fig|1736334.4.peg.2638 or fig|1736334.4.peg.2656) | -
putrescine transport via ABC system | H2O [cytosol_0] + ATP [cytosol_0] + Putrescine [extracellular_0] → ADP [cytosol_0] + Phosphate [cytosol_0] + H+ [cytosol_0] + Putrescine [cytosol_0] | several | 3.6.3.31 | unknown genes and fig|1736334.4.peg.1245 and unknown genes | -
oligopeptide transporting ATPase | H2O [cytosol_0] + ATP [cytosol_0] + Gly-Gln [extracellular_0] → ADP [cytosol_0] + Phosphate [cytosol_0] + H+ [cytosol_0] + Gly-Gln [cytosol_0] | several | 3.6.3.23, 3.A.1.5.- | (fig|1736334.4.peg.329 or fig|1736334.4.peg.2654 or fig|1736334.4.peg.3361 or fig|1736334.4.peg.2864 or fig|1736334.4.peg.484 or fig|1736334.4.peg.1243 or fig|1736334.4.peg.1082) or (fig|1736334.4.peg.3362 or fig|1736334.4.peg.336) or (fig|1736334.4.peg.3058 or fig|1736334.4.peg.1723 or fig|1736334.4.peg.334 or fig|1736334.4.peg.1557) or (fig|1736334.4.peg.2656 or fig|1736334.4.peg.2638 or fig|1736334.4.peg.3314 or fig|1736334.4.peg.1550 or fig|1736334.4.peg.325 or fig|1736334.4.peg.3360 or fig|1736334.4.peg.2151) | -
allantoin transport in via proton symport | H+ [extracellular_0] + Allantoin [extracellular_0] ⇌ H+ [cytosol_0] + Allantoin [cytosol_0] | several | - | fig|1736334.4.peg.2542 | -
L arabinose transport via ABC system | H2O [cytosol_0] + ATP [cytosol_0] + L-Arabinose [extracellular_0] → ADP [cytosol_0] + Phosphate [cytosol_0] + H+ [cytosol_0] + L-Arabinose [cytosol_0] | several | - | ((fig|1736334.4.peg.2560 or fig|1736334.4.peg.1652) and fig|1736334.4.peg.1651 and (fig|1736334.4.peg.131 or fig|1736334.4.peg.1653)) or fig|1736334.4.peg.2138 or fig|1736334.4.peg.2137 | -
ATP phosphohydrolase disaccharide importing | H2O [cytosol_0] + ATP [cytosol_0] + Amylotriose [extracellular_0] → ADP [cytosol_0] + Phosphate [cytosol_0] + H+ [cytosol_0] + Amylotriose [cytosol_0] | several | 3.6.3.18 | (fig|1736334.4.peg.1125 or fig|1736334.4.peg.1201 or fig|1736334.4.peg.2445) and (fig|1736334.4.peg.1124 or fig|1736334.4.peg.2953 or fig|1736334.4.peg.2444 or fig|1736334.4.peg.1200) and unknown gene and (fig|1736334.4.peg.2559 or fig|1736334.4.peg.2446 or fig|1736334.4.peg.1912 or fig|1736334.4.peg.1126 or fig|1736334.4.peg.2951) | -
D alanine transport via proton symport | H+ [extracellular_0] + D-Alanine [extracellular_0] ⇌ H+ [cytosol_0] + D-Alanine [cytosol_0] | several | 2.A.3.1.- | fig|1736334.4.peg.1614 or (unknown gene and fig|1736334.4.peg.1614) | -
cytosine transport in via proton symport | H+ [extracellular_0] + Cytosine [extracellular_0] ⇌ H+ [cytosol_0] + Cytosine [cytosol_0] | several | - | fig|1736334.4.peg.2542 | -
K plus importing ATPase | H2O [cytosol_0] + ATP [cytosol_0] + K+ [extracellular_0] → ADP [cytosol_0] + Phosphate [cytosol_0] + H+ [cytosol_0] + K+ [cytosol_0] | several | 3.6.3.10, 3.6.3.12, 7.2.2.d | fig|1736334.4.peg.1115 or fig|1736334.4.peg.1116 | -
Thiamine transporter | H+ [extracellular_0] + Thiamin [extracellular_0] ⇌ H+ [cytosol_0] + Thiamin [cytosol_0] | several | - | fig|1736334.4.peg.2542 | -
monosaccharide transporting ATPase | H2O [cytosol_0] + ATP [cytosol_0] + Thyminose [extracellular_0] → ADP [cytosol_0] + Phosphate [cytosol_0] + H+ [cytosol_0] + Thyminose [cytosol_0] | several | 3.6.3.17 | (fig|1736334.4.peg.1879 or fig|1736334.4.peg.2190) and fig|1736334.4.peg.1868 and unknown gene and (fig|1736334.4.peg.2097 or fig|1736334.4.peg.1857 or fig|1736334.4.peg.2188 or fig|1736334.4.peg.1880 or fig|1736334.4.peg.2189 or fig|1736334.4.peg.1905 or fig|1736334.4.peg.2673) | -
Maltose-ABC transport | H2O [cytosol_0] + ATP [cytosol_0] + Maltose [extracellular_0] → ADP [cytosol_0] + Phosphate [cytosol_0] + H+ [cytosol_0] + Maltose [cytosol_0] | several | 3.6.3.18, 3.6.3.19, 3.A.1.1.- | ((fig|1736334.4.peg.131 or fig|1736334.4.peg.1653) and fig|1736334.4.peg.1651 and (fig|1736334.4.peg.1652 or fig|1736334.4.peg.2560)) or (unknown gene and fig|1736334.4.peg.2868 and fig|1736334.4.peg.2869) or ((fig|1736334.4.peg.2446 or fig|1736334.4.peg.2559 or fig|1736334.4.peg.1126 or fig|1736334.4.peg.1912 or fig|1736334.4.peg.2951) and (fig|1736334.4.peg.1124 or fig|1736334.4.peg.2953 or fig|1736334.4.peg.2444 or fig|1736334.4.peg.1200) and (fig|1736334.4.peg.1201 or fig|1736334.4.peg.2445 or fig|1736334.4.peg.1125)) | -
Arsenate transporter | Arsenate [cytosol_0] → Arsenate [extracellular_0] | several | - | fig|1736334.4.peg.1111 | -
Isethionate transport via ABC system | H2O [cytosol_0] + ATP [cytosol_0] + Isethionate [extracellular_0] → ADP [cytosol_0] + Phosphate [cytosol_0] + H+ [cytosol_0] + Isethionate [cytosol_0] | several | - | unknown gene and fig|1736334.4.peg.3265 and fig|1736334.4.peg.3266 | -
butanesulfonate transport via ABC system | H2O [cytosol_0] + ATP [cytosol_0] + butanesulfonate [extracellular_0] → ADP [cytosol_0] + Phosphate [cytosol_0] + H+ [cytosol_0] + butanesulfonate [cytosol_0] | several | - | unknown gene and fig|1736334.4.peg.3265 and fig|1736334.4.peg.3266 | -

Subsystem: Transport